De Novo Triacylglycerol Biosynthesis TG(18:1(11Z)/15:0/20:3(8Z,11Z,14Z)) (SMP0033044, PW033946)

Organism: Homo sapiens
Category: Metabolic

Description
A triglyceride (TG, triacylglycerol, TAG, or triacylglyceride) is an ester derived from glycerol and three fatty acids. Triglycerides are the main constituents of body fat in humans and other animals, as well as vegetable fat. They are also present in the blood to enable the bidirectional transference of adipose fat and blood glucose from the liver, and are a major component of human skin oils. (Wikipedia) De novo biosynthesis of triglycerides is also known as the phosphatidic acid pathway, and it is mainly associated with the liver and adipose tissue. All membrane-localized enzymes are coloured dark green in the image. First, dihydroxyacetone phosphate (or glycerone phosphate) from glycolysis is used by the cytosolic enzyme glycerol-3-phosphate dehydrogenase [NAD(+)] to synthesize sn-glycerol 3-phosphate. Second, the mitochondrial outer membrane enzyme glycerol-3-phosphate acyltransferase esterifies an acyl-group to the sn-1 position of sn-glycerol 3-phosphate to form 1-acyl-sn-glycerol 3-phosphate (lysophosphatidic acid or LPA). The next three steps are localized to the endoplasmic reticulum membrane. The enzyme 1-acyl-sn-glycerol-3-phosphate acyltransferase converts LPA into phosphatidic acid (1,2-diacyl-sn-glycerol 3-phosphate) by esterifying an acyl-group to the sn-2 position of the glycerol backbone. Next, magnesium-dependent phosphatidate phosphatase catalyzes the conversion of phosphatidic acid into diacylglycerol. Last, the enzyme diacylglycerol O-acyltransferase synthesizes triacylglycerol from diacylglycerol and a fatty acyl-CoA.

Steps
1. NADH + Dihydroxyacetone phosphate + Hydrogen Ion => NAD + Glycerol 3-phosphate; catalyst: Glycerol-3-phosphate dehydrogenase [NAD(+)], cytoplasmic (GPD1)
2. Glycerol 3-phosphate + cis-Vaccenoyl-CoA => Coenzyme A + LPA(18:1(11Z)/0:0); catalyst: Glycerol-3-phosphate acyltransferase 1, mitochondrial (GPAM)
3. Pentadecanoyl-CoA + LPA(18:1(11Z)/0:0) => Coenzyme A + PA(18:1(11Z)/15:0); catalyst: 1-acyl-sn-glycerol-3-phosphate acyltransferase alpha (AGPAT1)
4. Water + PA(18:1(11Z)/15:0) => DG(18:1(11Z)/15:0/0:0) + Phosphate; catalyst: Phosphatidate phosphatase LPIN1 (LPIN1)
5. DG(18:1(11Z)/15:0/0:0) + Dihomo-gamma-Linolenoyl-CoA => Coenzyme A + TG(18:1(11Z)/15:0/20:3(8Z,11Z,14Z)); catalyst: Diacylglycerol O-acyltransferase 1 (DGAT1)

Linked pathways
Glycolysis via Dihydroxyacetone phosphate

Proteins
Glycerol-3-phosphate acyltransferase 1, mitochondrial (GPAM, Q9HCL2); Glycerol-3-phosphate dehydrogenase [NAD(+)], cytoplasmic (GPD1, P21695); 1-acyl-sn-glycerol-3-phosphate acyltransferase alpha (AGPAT1, Q99943); Diacylglycerol O-acyltransferase 1 (DGAT1, O75907); Phosphatidate phosphatase LPIN1 (LPIN1, Q14693)

Metabolites
Coenzyme A; DG(18:1(11Z)/15:0/0:0); Dihomo-gamma-Linolenoyl-CoA; Dihydroxyacetone phosphate; Glycerol 3-phosphate; Hydrogen Ion; LPA(18:1(11Z)/0:0); NAD; NADH; PA(18:1(11Z)/15:0); Pentadecanoyl-CoA; Phosphate; TG(18:1(11Z)/15:0/20:3(8Z,11Z,14Z)); Water; cis-Vaccenoyl-CoA

References
PMID 18238778, PMID 21873652, PMID 16214399, PMID 8944226, PMID 24549054, PMID 7772607, PMID 14702039, PMID 17974005